Tyrosine metabolism in Roseburia intestinalis
Subsystem of Roseburia_intestinalis_L1_82_kbase_refined (hzauzqy/Exogenous-Nutrients), a genome-scale metabolic model of Roseburia intestinalis. It holds 4 reactions and 11 genes.

reaction | equation | compartment | EC | gene rule | PMID
2-iminoacetate synthase | S-Adenosyl-L-methionine + Nicotinamide adenine dinucleotide phosphate - reduced + L-tyrosine <=> 5-Deoxyadenosine + proton + Iminoglycine + L-methionine + Nicotinamide adenine dinucleotide phosphate + p-Cresol | cytosol | - | Roseburia_intestinalis_L1-82.fna_assembly.RAST.CDS.1858 | -
prephenate dehydrogenase | Nicotinamide adenine dinucleotide + Prephenate => 3-(4-hydroxyphenyl)pyruvate + Carbon dioxide + Nicotinamide adenine dinucleotide - reduced | cytosol | 1.3.1.12 | Roseburia_intestinalis_L1-82.fna_assembly.RAST.CDS.3073 or Roseburia_intestinalis_L1-82.fna_assembly.RAST.CDS.2103 | -
Tyrosine Transaminase | 2-Oxoglutarate + L-tyrosine <=> 3-(4-hydroxyphenyl)pyruvate + L-glutamate | cytosol | 2.6.1.1, 2.6.1.5, 2.6.1.57 | Roseburia_intestinalis_L1-82.fna_assembly.RAST.CDS.1264 or Roseburia_intestinalis_L1-82.fna_assembly.RAST.CDS.4129 or Roseburia_intestinalis_L1-82.fna_assembly.RAST.CDS.4129 or Roseburia_intestinalis_L1-82.fna_assembly.RAST.CDS.1264 or Roseburia_intestinalis_L1-82.fna_assembly.RAST.CDS.1265 or Roseburia_intestinalis_L1-82.fna_assembly.RAST.CDS.4128 or Roseburia_intestinalis_L1-82.fna_assembly.RAST.CDS.3853 or Roseburia_intestinalis_L1-82.fna_assembly.RAST.CDS.3356 or Roseburia_intestinalis_L1-82.fna_assembly.RAST.CDS.4129 or Roseburia_intestinalis_L1-82.fna_assembly.RAST.CDS.3561 or Roseburia_intestinalis_L1-82.fna_assembly.RAST.CDS.2972 or Roseburia_intestinalis_L1-82.fna_assembly.RAST.CDS.1264 | -
PrephenateNADP+ oxidoreductase(decarboxylating) | Nicotinamide adenine dinucleotide phosphate + Prephenate => 3-(4-hydroxyphenyl)pyruvate + Carbon dioxide + Nicotinamide adenine dinucleotide phosphate - reduced | cytosol | 1.3.1.13 | Roseburia_intestinalis_L1-82.fna_assembly.RAST.CDS.2103 | -